One subsystem of output_pathwaytools_HS (PaulineGHG/aucomana), a genome-scale metabolic model of an organism or community that the file does not name: 4 reactions and 4 genes.

1. lipopolysaccharide heptosyltransferase I
   α-D-Kdo-(2→4)-α-D-Kdo-(2→6)-lipid A (E. coli) + ADP-L-glycero-β-D-manno-heptose → heptosyl-Kdo2-lipid A + ADP + H+  (cytosol)
   Genes: CP000802_1_3834

2. lipopolysaccharide heptosyltransferase II
   heptosyl-Kdo2-lipid A + ADP-L-glycero-β-D-manno-heptose → H+ + (heptosyl)2-Kdo2-lipid A + ADP  (cytosol)
   Genes: CP000802_1_3833

3. lipopolysaccharide 1,3-galactosyltransferase
   UDP-α-D-glucose + galactosyl-(1→6)-glucosyl-(1→3)-(heptosyl)3-Kdo2-lipid A-bisphosphate → galactosyl-(glucosyl)2-(heptosyl)3-Kdo2-lipid A-bisphosphate + UDP + H+  (cytosol)
   Genes: CP000802_1_3840

4. lipopolysaccharide 1,2-glucosyltransferase
   UDP-α-D-glucose + galactosyl-(glucosyl)2-(heptosyl)3-Kdo2-lipid A-bisphosphate → galactosyl-(glucosyl)3-(heptosyl)3-Kdo2-lipid A-bisphosphate + UDP + H+  (cytosol)
   Genes: CP000802_1_3839

Genes: CP000802_1_3833, CP000802_1_3834, CP000802_1_3840, CP000802_1_3839

Subsystem: lipid A-core biosynthesis (E. coli K-12)